KBase model GCF_000008305.1: Thiamine metabolism
Organism: Mesoplasma florum L1
4 reactions and 1 gene.
The model file names no subsystems; reactions are grouped by the subsystem or pathway that their identifiers have in BiGG, VMH, KEGG or MetaCyc, so a group may be only a fragment of its pathway.

reaction | equation | compartment | EC | gene rule | PMID
rxn03075_c0: ATP:4-methyl-5-(2-hydroxyethyl)-thiazole 2-phosphotransferase | ADP + H+ + 4-Methyl-5--2-phosphoethyl-thiazole -> ATP + 4-Methyl-5--2-hydroxyethyl-thiazole | cytosol | 2.7.1.50 | - | -
rxn01537_c0: Thiamin hydrolase | H+ + Toxopyrimidine + 4-Methyl-5--2-hydroxyethyl-thiazole -> H2O + Thiamin | cytosol | 3.5.99.2 | - | -
rxn00440_c0: ATP:thiamine diphosphotransferase | ATP + Thiamin <-> AMP + TPP + H+ | cytosol | 2.7.6.2 | MFL_RS01185 | -
rxn03909_c0: 1-Deoxy-D-xylulose-5-phosphate pyruvate-lyase (carboxylating) | Pyruvate + H+ + Glyceraldehyde3-phosphate -> CO2 + 1-deoxy-D-xylulose5-phosphate | cytosol | 2.2.1.7 | - | -